One subsystem of 1739394.0 (lanl/friendlyNets), a genome-scale metabolic model of Porphyromonas sp. HMSC065F10: 12 reactions and 6 genes.
The model file names no subsystems; reactions are grouped by the subsystem or pathway that their identifiers have in BiGG, VMH, KEGG or MetaCyc, so a group may be only a fragment of its pathway.

1. L-aspartate-4-semialdehyde hydro-lyase [adding pyruvate and cyclizing; (2S,4S)-4-hydroxy-2,3,4,5-tetrahydrodipicolinate-forming], EC 4.3.3.7
   Pyruvate + L-Aspartate4-semialdehyde <=> (2S,4S)-4-Hydroxy-2,3,4,5-tetrahydrodipicolinate + H2O + H+  (cytosol)
   Genes: WP_070466518.1

2. 2,3,4,5-tetrahydrodipicolinate:NADP+ 4-oxidoreductase
   H2O + NADP + tetrahydrodipicolinate <=> NADPH + H+ + (2S,4S)-4-Hydroxy-2,3,4,5-tetrahydrodipicolinate  (cytosol)
   Genes: WP_070464460.1

3. 2,3,4,5-tetrahydrodipicolinate:NAD+ 4-oxidoreductase, EC 1.17.1.8
   H2O + NAD + tetrahydrodipicolinate <=> NADH + H+ + (2S,4S)-4-Hydroxy-2,3,4,5-tetrahydrodipicolinate  (cytosol)
   Genes: WP_070464460.1

4. rxn03012, EC 3.5.99.-
   L-2-Amino-6-oxopimelate => H2O + H+ + tetrahydrodipicolinate  (cytosol)

5. 2,3,4,5-Tetrahydrodipicolinate:NADP+ oxidoreductase, EC 1.3.1.26
   NADP + tetrahydrodipicolinate <=> NADPH + H+ + Dihydrodipicolinate  (cytosol)
   Genes: WP_070464460.1

6. Acetyl-CoA:L-2,3,4,5-tetrahydrodipicolinate N2-acetyltransferase, EC 2.3.1.89
   H2O + Acetyl-CoA + tetrahydrodipicolinate => CoA + L-2-Acetamido-6-oxopimelate  (cytosol)

7. Acetyl-L,L-diaminopimelate aminotransferase, EC 2.6.1.-
   L-2-Acetamido-6-oxopimelate + L-Glutamate => N-acetyl-LL-2,6-diaminopimelate + 2-Oxoglutarate  (cytosol)

8. LL-2,6-diaminoheptanedioate:2-oxoglutarate aminotransferase, EC 2.6.1.83
   2-Oxoglutarate + LL-2,6-Diaminopimelate => tetrahydrodipicolinate + H2O + L-Glutamate + H+  (cytosol)
   Genes: WP_070464148.1

9. N6-Acetyl-LL-2,6-diaminoheptanedioate amidohydrolase, EC 3.5.1.47
   H2O + N-acetyl-LL-2,6-diaminopimelate => Acetate + LL-2,6-Diaminopimelate  (cytosol)

10. LL-2,6-Diaminoheptanedioate 2-epimerase, EC 5.1.1.7
   LL-2,6-Diaminopimelate <=> meso-2,6-Diaminopimelate  (cytosol)
   Genes: WP_070464146.1

11. UDP-N-acetylmuramoyl-L-alanyl-D-glutamate:(L)-meso-2,6-diaminoheptanedioate gamma-ligase (ADP-forming), EC 6.3.2.13
   UDP-N-acetylmuramoyl-L-alanyl-D-glutamate + ATP + meso-2,6-Diaminopimelate => UDP-N-acetylmuramoyl-L-alanyl-D-gamma-glutamyl-meso-2-6-diaminopimelate + ADP + Phosphate + H+  (cytosol)
   Genes: WP_070467013.1

12. UDP-N-acetylmuramoyl-L-alanyl-D-glutamyl-meso-2,6-diaminoheptanedioate:D-alanyl-D-alanine ligase(ADP-forming), EC 6.3.2.10, 6.3.2.15
   ATP + Ala-Ala + UDP-N-acetylmuramoyl-L-alanyl-D-gamma-glutamyl-meso-2-6-diaminopimelate => ADP + Phosphate + H+ + UDP-N-acetylmuramoyl-L-alanyl-D-glutamyl-6-carboxy-L-lysyl-D-alanyl- D-alanine  (cytosol)
   Genes: WP_070464313.1

Genes: WP_070464146.1, WP_070467013.1, WP_070464148.1, WP_070464313.1, WP_070464460.1, WP_070466518.1

Subsystem: Lysine biosynthesis